AGORA2 Streptococcus agalactiae STIR CD 23: Galactose metabolism
Organism: Streptococcus agalactiae STIR CD 23
8 reactions and 12 genes.

1. 2-dehydro-3-deoxy-6-phosphogalactonate aldolase (DDPGALA), EC 4.1.2.21
   2-Dehydro-3-deoxy-D-galactonate 6-phosphate ⇌ Glyceraldehyde 3-phosphate + Pyruvate  (cytosol)
   Genes: WP_000358074.1 or SAG0127_RS120440
   MetaNetX MNXR55208

2. Tagatose-bisphosphate aldolase (TGBPA), EC 4.1.2.40
   D-Tagatose 1,6-biphosphate ⇌ Dihydroxyacetone phosphate + Glyceraldehyde 3-phosphate  (cytosol)
   Genes: SAG0127_RS116730
   MetaNetX MNXR51075

3. galactose-6-phosphate isomerase (GAL6PI), EC 5.3.1.26
   6-Phospho-D-galactose ⇌ D-Tagatose 6-phosphate  (cytosol)
   Genes: SAG0127_RS116715 or SAG0127_RS116720
   MetaNetX MNXR55526

4. Galactokinase (GALK), EC 2.7.1.6
   ATP + D-Galactose → ADP + D-galactopyranose 1-phosphate + H+  (cytosol)
   MetaNetX MNXR32659

5. Galactose-1-Phosphate Uridylyltransferase (GALT), EC 2.7.7.10, 2.7.7.64
   D-galactopyranose 1-phosphate + H+ + UTP ⇌ Diphosphate + UDP-D-galactose(2-)  (cytosol)
   Genes: WP_000978442.1 or SAG0127_RS111160 or SAG0127_RS117995
   Rhea 14212; KEGG R00502; MetaNetX MNXR100014

6. UDPglucose 4-Epimerase (UDPG4E), EC 5.1.3.2
   UDPglucose ⇌ UDP-D-galactose(2-)  (cytosol)
   Genes: SAG0127_RS117990 or SAG0127_RS116755
   KEGG R00291; MetaNetX MNXR105057

7. UDPglucose-Hexose-1-Phosphate Uridylyltransferase (UGLT), EC 2.7.7.12
   D-galactopyranose 1-phosphate + UDPglucose ⇌ D-Glucose 1-phosphate + UDP-D-galactose(2-)  (cytosol)
   KEGG R00955; MetaNetX MNXR105090

8. UTP-Glucose-1-Phosphate Uridylyltransferase (GALU), EC 2.7.7.9
   D-Glucose 1-phosphate + H+ + UTP ⇌ Diphosphate + UDPglucose  (cytosol)
   Genes: SAG0127_RS113325 or WP_000868274.1
   MetaNetX MNXR69105